D-Alanine Metabolism (SMP0380162)

Organism: Escherichia coli O157:H7 str. TW14359
Category: Metabolite Pathway / Metabolic
Propagated by homology from SMP0000791

Description:
L-Alanine is an essential component of both proteins and Peptidoglycan. Peptidoglycan also contain about three molecules of D-alanine for every L-alanine, comprising of only about 10% of the total alanine synthesized flowing into peptidoglycan. (More info can be found at L-alanine metabolism pathway: PW000788 or SMP0000810) In this pathway, D-amino acid dehydrogenase degrades D-alanine to form pyruvate, pyruvate then serving as a source of carbon for central metabolism. D-alanine can be formed by either biosynthetic alanine racemase or catabolic alanine racemase. D-alanine is required for forming cell wall peptidoglycan (murein). D-alanine is metabolized by ATP driven D-alanine ligase A and B resulting in D-alanyl-D-alanine. This product is incorporated into peptidoglycan biosynthesis.

References:
PMID 3528126, PMID 1630901, PMID 9278503, PMID 1993184, PMID 16738553, PMID 7906689, PMID 8905232, PMID 8335265, PMID 8265357, PMID 10428950